AGORA2 Streptococcus agalactiae MRI Z1 025: O-glycan degradation
Organism: Streptococcus agalactiae MRI Z1 025
4 reactions and 1 gene.

1. GD1b synthase (GD1BS)
   CMP-N-acetyl-beta-neuraminate(2-) + ganglioside GM1 <=> CMP + GD1b + H+  (cytosol)
   Genes: SAG0143_RS112715

2. GD2 synthase (GD2S)
   N-Acetyl-D-galactosaminyl-1,4-beta-N-acetylneuraminyl-2,3-alpha-D- galactosyl-1,4-beta-D-glucosylceramide + CMP-N-acetyl-beta-neuraminate(2-) <=> CMP + GD2 + H+  (cytosol)
   Genes: SAG0143_RS112715

3. GQ1 synthase (GQ1S)
   CMP-N-acetyl-beta-neuraminate(2-) + GT1a <=> CMP + GQ1 + H+  (cytosol)
   Genes: SAG0143_RS112715

4. GT1b synthase (GT1BS)
   CMP-N-acetyl-beta-neuraminate(2-) + N-acetylneuraminosyl-D-galactosyl-N-acetyl-D-galactosaminyl-(N-acetylneuraminosyl)-D-galactosyl-D-glucosylceramide dianion <=> CMP + GT1b + H+  (cytosol)
   Genes: SAG0143_RS112715